# Cardiolipin Biosynthesis CL(i-12:0/16:0/i-16:0/23:0) (SMP0686163)

Organism: Rattus norvegicus
Category: Metabolite Pathway / Metabolic
Propagated by homology from SMP0235296

## Description
Cardiolipin (CL) is an important component of the inner mitochondrial membrane where it constitutes about 20% of the total lipid composition. It is essential for the optimal function of numerous enzymes that are involved in mitochondrial energy metabolism (Wikipedia). Cardiolipin biosynthesis occurs mainly in the mitochondria, but there also exists an alternative synthesis route for CDP-diacylglycerol that takes place in the endoplasmic reticulum. This second route may supplement this pathway. All membrane-localized enzymes are coloured dark green in the image. First, dihydroxyacetone phosphate (or glycerone phosphate) from glycolysis is used by the cytosolic enzyme glycerol-3-phosphate dehydrogenase [NAD(+)] to synthesize sn-glycerol 3-phosphate. Second, the mitochondrial outer membrane enzyme glycerol-3-phosphate acyltransferase esterifies an acyl-group to the sn-1 position of sn-glycerol 3-phosphate to form 1-acyl-sn-glycerol 3-phosphate (lysophosphatidic acid or LPA). Third, the enzyme 1-acyl-sn-glycerol-3-phosphate acyltransferase converts LPA into phosphatidic acid (PA or 1,2-diacyl-sn-glycerol 3-phosphate) by esterifying an acyl-group to the sn-2 position of the glycerol backbone. PA is then transferred to the inner mitochondrial membrane to continue cardiolipin synthesis. Fourth, magnesium-dependent phosphatidate cytidylyltransferase catalyzes the conversion of PA into CDP-diacylglycerol. Fifth, CDP-diacylglycerol--glycerol-3-phosphate 3-phosphatidyltransferase synthesizes phosphatidylglycerophosphate (PGP). Sixth, phosphatidylglycerophosphatase and protein-tyrosine phosphatase dephosphorylates PGP to form phosphatidylglycerol (PG). Last, cardiolipin synthase catalyzes the synthesis of cardiolipin by transferring a phosphatidyl group from a second CDP-diacylglycerol to PG. It requires a divalent metal cation cofactor.

## References
PMID 15057822, PMID 22673903, PMID 15489334, PMID 15632090